De Novo Triacylglycerol Biosynthesis TG(16:0/18:1(9Z)/18:4(6Z,9Z,12Z,15Z)) (SMP0073973, PW074989)

Organism: Bos taurus
Category: Metabolic

Description:
A triglyceride (TG, triacylglycerol, TAG, or triacylglyceride) is an ester derived from glycerol and three fatty acids. Triglycerides are the main constituents of body fat in humans and other animals, as well as vegetable fat. They are also present in the blood to enable the bidirectional transference of adipose fat and blood glucose from the liver, and are a major component of human skin oils (Wikipedia). De novo biosynthesis of triglycerides is also known as the phosphatidic acid pathway, and it is mainly associated with the liver and adipose tissue. All membrane-localized enzymes are coloured dark green in the image. First, dihydroxyacetone phosphate (or glycerone phosphate) from glycolysis is used by the cytosolic enzyme glycerol-3-phosphate dehydrogenase [NAD(+)] to synthesize sn-glycerol 3-phosphate. Second, the mitochondrial outer membrane enzyme glycerol-3-phosphate acyltransferase esterifies an acyl-group to the sn-1 position of sn-glycerol 3-phosphate to form 1-acyl-sn-glycerol 3-phosphate (lysophosphatidic acid or LPA). The next three steps are localized to the endoplasmic reticulum membrane. The enzyme 1-acyl-sn-glycerol-3-phosphate acyltransferase converts LPA into phosphatidic acid (1,2-diacyl-sn-glycerol 3-phosphate) by esterifying an acyl-group to the sn-2 position of the glycerol backbone. Next, magnesium-dependent phosphatidate phosphatase catalyzes the conversion of phosphatidic acid into diacylglycerol. Last, the enzyme diacylglycerol O-acyltransferase synthesizes triacylglycerol from diacylglycerol and a fatty acyl-CoA.

Steps:
1. NADH + Dihydroxyacetone phosphate + Hydrogen Ion => NAD + Glycerol 3-phosphate; enzyme: Glycerol-3-phosphate dehydrogenase [NAD(+)], cytoplasmic (GPD1)
2. Palmityl-CoA + Glycerol 3-phosphate => Coenzyme A + LPA(16:0/0:0); enzyme: Dihydroxyacetone phosphate acyltransferase (GNPAT)
3. Transport: LPA(16:0/0:0) [Mitochondrial Outer Membrane] => LPA(16:0/0:0) [Endoplasmic Reticulum Membrane]
4. Oleoyl-CoA + LPA(16:0/0:0) => Coenzyme A + PA(16:0/18:1(9Z)); enzyme: 1-acyl-sn-glycerol-3-phosphate acyltransferase alpha (AGPAT1)
5. PA(16:0/18:1(9Z)) + Water => DG(16:0/18:1(9Z)/0:0) + Phosphate; enzyme: Lipin 1 (LPIN1)
6. DG(16:0/18:1(9Z)/0:0) + Stearidonoyl-CoA => Coenzyme A + TG(16:0/18:1(9Z)/18:4(6Z,9Z,12Z,15Z)); enzyme: Diacylglycerol O-acyltransferase 1 (DGAT1)

Linked pathways:
Glycolysis via Dihydroxyacetone phosphate

Proteins:
Glycerol-3-phosphate dehydrogenase [NAD(+)], cytoplasmic (GPD1, Q5EA88); Dihydroxyacetone phosphate acyltransferase (GNPAT, A4IF87); Lipin 1 (LPIN1, E1BPE8); Diacylglycerol O-acyltransferase 1 (DGAT1, Q8MK44); 1-acyl-sn-glycerol-3-phosphate acyltransferase alpha (AGPAT1, Q95JH2)

Metabolites:
Coenzyme A; DG(16:0/18:1(9Z)/0:0); Dihydroxyacetone phosphate; Glycerol 3-phosphate; Hydrogen Ion; LPA(16:0/0:0); NAD; NADH; Oleoyl-CoA; PA(16:0/18:1(9Z)); Palmityl-CoA; Phosphate; Stearidonoyl-CoA; TG(16:0/18:1(9Z)/18:4(6Z,9Z,12Z,15Z)); Water